One subsystem of Model Exported from COBRA Toolbox (hongzhonglu/yeast_GEM_multi_omics_analysis), a genome-scale metabolic model of Saccharomyces cerevisiae S288C: 32 reactions and 2 genes.

- diglyceride (1-16:0, 2-16:1) (s_2967) ⇌ diglyceride (1-16:0, 2-16:1) (s_2996) in the cytoplasm. diglyceride (1-16:0, 2-16:1) transport, ER membrane-Golgi membrane, no gene assigned.
- diglyceride (1-16:1, 2-16:1) (s_2969) ⇌ diglyceride (1-16:1, 2-16:1) (s_3000) in the cytoplasm. diglyceride (1-16:1, 2-16:1) transport, ER membrane-Golgi membrane, no gene assigned.
- diglyceride (1-18:0, 2-16:1) (s_2971) ⇌ diglyceride (1-18:0, 2-16:1) (s_3004) in the cytoplasm. diglyceride (1-18:0, 2-16:1) transport, ER membrane-Golgi membrane, no gene assigned.
- diglyceride (1-18:1, 2-16:1) (s_2973) ⇌ diglyceride (1-18:1, 2-16:1) (s_3008) in the cytoplasm. diglyceride (1-18:1, 2-16:1) transport, ER membrane-Golgi membrane, no gene assigned.
- diglyceride (1-16:0, 2-18:1) (s_2968) ⇌ diglyceride (1-16:0, 2-18:1) (s_2998) in the cytoplasm. diglyceride (1-16:0, 2-18:1) transport, ER membrane-Golgi membrane, no gene assigned.
- diglyceride (1-16:1, 2-18:1) (s_2970) ⇌ diglyceride (1-16:1, 2-18:1) (s_3002) in the cytoplasm. diglyceride (1-16:1, 2-18:1) transport, ER membrane-Golgi membrane, no gene assigned.
- diglyceride (1-18:0, 2-18:1) (s_2972) ⇌ diglyceride (1-18:0, 2-18:1) (s_3006) in the cytoplasm. diglyceride (1-18:0, 2-18:1) transport, ER membrane-Golgi membrane, no gene assigned.
- diglyceride (1-18:1, 2-18:1) (s_2974) ⇌ diglyceride (1-18:1, 2-18:1) (s_3010) in the cytoplasm. diglyceride (1-18:1, 2-18:1) transport, ER membrane-Golgi membrane, no gene assigned.
- phosphatidate (1-16:0, 2-16:1) (s_2954) ⇌ phosphatidate (1-16:0, 2-16:1) (s_2993) in the cytoplasm. phosphatidate (1-16:0, 2-16:1) transport, ER membrane-Golgi membrane, no gene assigned.
- phosphatidate (1-16:1, 2-16:1) (s_2956) ⇌ phosphatidate (1-16:1, 2-16:1) (s_2999) in the cytoplasm. phosphatidate (1-16:1, 2-16:1) transport, ER membrane-Golgi membrane, no gene assigned.
- phosphatidate (1-18:0, 2-16:1) (s_2958) ⇌ phosphatidate (1-18:0, 2-16:1) (s_3003) in the cytoplasm. phosphatidate (1-18:0, 2-16:1) transport, ER membrane-Golgi membrane, no gene assigned.
- phosphatidate (1-18:1, 2-16:1) (s_2960) ⇌ phosphatidate (1-18:1, 2-16:1) (s_3007) in the cytoplasm. phosphatidate (1-18:1, 2-16:1) transport, ER membrane-Golgi membrane, no gene assigned.
- phosphatidate (1-16:0, 2-18:1) (s_2955) ⇌ phosphatidate (1-16:0, 2-18:1) (s_2997) in the cytoplasm. phosphatidate (1-16:0, 2-18:1) transport, ER membrane-Golgi membrane, no gene assigned.
- phosphatidate (1-16:1, 2-18:1) (s_2957) ⇌ phosphatidate (1-16:1, 2-18:1) (s_3001) in the cytoplasm. phosphatidate (1-16:1, 2-18:1) transport, ER membrane-Golgi membrane, no gene assigned.
- phosphatidate (1-18:0, 2-18:1) (s_2959) ⇌ phosphatidate (1-18:0, 2-18:1) (s_3005) in the cytoplasm. phosphatidate (1-18:0, 2-18:1) transport, ER membrane-Golgi membrane, no gene assigned.
- phosphatidate (1-18:1, 2-18:1) (s_2961) ⇌ phosphatidate (1-18:1, 2-18:1) (s_3009) in the cytoplasm. phosphatidate (1-18:1, 2-18:1) transport, ER membrane-Golgi membrane, no gene assigned.
- 1-phosphatidyl-1D-myo-inositol (1-16:0, 2-16:1) (s_3118) ⇌ 1-phosphatidyl-1D-myo-inositol (1-16:0, 2-16:1) (s_3358) in the cytoplasm. 1-phosphatidyl-1D-myo-inositol (1-16:0, 2-16:1) transport, ER membrane-Golgi membrane, no gene assigned.
- 1-phosphatidyl-1D-myo-inositol (1-16:1, 2-16:1) (s_3119) ⇌ 1-phosphatidyl-1D-myo-inositol (1-16:1, 2-16:1) (s_3362) in the cytoplasm. 1-phosphatidyl-1D-myo-inositol (1-16:1, 2-16:1) transport, ER membrane-Golgi membrane, no gene assigned.
- 1-phosphatidyl-1D-myo-inositol (1-18:0, 2-16:1) (s_3120) ⇌ 1-phosphatidyl-1D-myo-inositol (1-18:0, 2-16:1) (s_3364) in the cytoplasm. 1-phosphatidyl-1D-myo-inositol (1-18:0, 2-16:1) transport, ER membrane-Golgi membrane, no gene assigned.
- 1-phosphatidyl-1D-myo-inositol (1-18:1, 2-16:1) (s_3121) ⇌ 1-phosphatidyl-1D-myo-inositol (1-18:1, 2-16:1) (s_3366) in the cytoplasm. 1-phosphatidyl-1D-myo-inositol (1-18:1, 2-16:1) transport, ER membrane-Golgi membrane, no gene assigned.
- 1-phosphatidyl-1D-myo-inositol (1-16:0, 2-18:1) (s_3122) ⇌ 1-phosphatidyl-1D-myo-inositol (1-16:0, 2-18:1) (s_3368) in the cytoplasm. 1-phosphatidyl-1D-myo-inositol (1-16:0, 2-18:1) transport, ER membrane-Golgi membrane, no gene assigned.
- 1-phosphatidyl-1D-myo-inositol (1-16:1, 2-18:1) (s_3123) ⇌ 1-phosphatidyl-1D-myo-inositol (1-16:1, 2-18:1) (s_3370) in the cytoplasm. 1-phosphatidyl-1D-myo-inositol (1-16:1, 2-18:1) transport, ER membrane-Golgi membrane, no gene assigned.
- 1-phosphatidyl-1D-myo-inositol (1-18:0, 2-18:1) (s_3124) ⇌ 1-phosphatidyl-1D-myo-inositol (1-18:0, 2-18:1) (s_3372) in the cytoplasm. 1-phosphatidyl-1D-myo-inositol (1-18:0, 2-18:1) transport, ER membrane-Golgi membrane, no gene assigned.
- 1-phosphatidyl-1D-myo-inositol (1-18:1, 2-18:1) (s_3125) ⇌ 1-phosphatidyl-1D-myo-inositol (1-18:1, 2-18:1) (s_3374) in the cytoplasm. 1-phosphatidyl-1D-myo-inositol (1-18:1, 2-18:1) transport, ER membrane-Golgi membrane, no gene assigned.
- phosphatidyl-L-serine (1-16:0, 2-16:1) (s_3109) ⇌ phosphatidyl-L-serine (1-16:0, 2-16:1) (s_3145) in the cytoplasm. phosphatidyl-L-serine (1-16:0, 2-16:1) transport, ER membrane-Golgi membrane, encoded by NEO1 [YIL048W] or DNF3 [YMR162C].
- phosphatidyl-L-serine (1-16:1, 2-16:1) (s_3110) ⇌ phosphatidyl-L-serine (1-16:1, 2-16:1) (s_3149) in the cytoplasm. phosphatidyl-L-serine (1-16:1, 2-16:1) transport, ER membrane-Golgi membrane, encoded by NEO1 [YIL048W] or DNF3 [YMR162C].
- phosphatidyl-L-serine (1-18:0, 2-16:1) (s_3111) ⇌ phosphatidyl-L-serine (1-18:0, 2-16:1) (s_3151) in the cytoplasm. phosphatidyl-L-serine (1-18:0, 2-16:1) transport, ER membrane-Golgi membrane, encoded by NEO1 [YIL048W] or DNF3 [YMR162C].
- phosphatidyl-L-serine (1-18:1, 2-16:1) (s_3112) ⇌ phosphatidyl-L-serine (1-18:1, 2-16:1) (s_3153) in the cytoplasm. phosphatidyl-L-serine (1-18:1, 2-16:1) transport, ER membrane-Golgi membrane, encoded by NEO1 [YIL048W] or DNF3 [YMR162C].
- phosphatidyl-L-serine (1-16:0, 2-18:1) (s_3113) ⇌ phosphatidyl-L-serine (1-16:0, 2-18:1) (s_3155) in the cytoplasm. phosphatidyl-L-serine (1-16:0, 2-18:1) transport, ER membrane-Golgi membrane, encoded by NEO1 [YIL048W] or DNF3 [YMR162C].
- phosphatidyl-L-serine (1-16:1, 2-18:1) (s_3114) ⇌ phosphatidyl-L-serine (1-16:1, 2-18:1) (s_3157) in the cytoplasm. phosphatidyl-L-serine (1-16:1, 2-18:1) transport, ER membrane-Golgi membrane, encoded by NEO1 [YIL048W] or DNF3 [YMR162C].
- phosphatidyl-L-serine (1-18:0, 2-18:1) (s_3115) ⇌ phosphatidyl-L-serine (1-18:0, 2-18:1) (s_3159) in the cytoplasm. phosphatidyl-L-serine (1-18:0, 2-18:1) transport, ER membrane-Golgi membrane, encoded by NEO1 [YIL048W] or DNF3 [YMR162C].
- phosphatidyl-L-serine (1-18:1, 2-18:1) (s_3116) ⇌ phosphatidyl-L-serine (1-18:1, 2-18:1) (s_3161) in the cytoplasm. phosphatidyl-L-serine (1-18:1, 2-18:1) transport, ER membrane-Golgi membrane, encoded by NEO1 [YIL048W] or DNF3 [YMR162C].

Subsystem: Transport [erm, gm]